One subsystem of Lactobacillus crispatus JV-V01 (Tjmoutinho/Lactobacillus), a genome-scale metabolic model of Lactobacillus crispatus: 6 reactions and 8 genes.
The model file names no subsystems; reactions are grouped by the subsystem or pathway that their identifiers have in BiGG, VMH, KEGG or MetaCyc, so a group may be only a fragment of its pathway.

1. ATP:6-deoxy-L-galactose 1-phosphotransferase, EC 2.7.1.52
   ATP + L-Fucose ⇌ ADP + H+ + L-Fucose 1-phosphate  (cytosol)
   Genes: 491076_._4_._peg_._1962

2. ATP:D-fructose 1-phosphotransferase, EC 2.7.1.3
   ATP + D-Fructose ⇌ ADP + H+ + D-fructose-1-phosphate  (cytosol)
   Genes: 491076_._4_._peg_._1074 or 491076_._4_._peg_._93

3. ATP:D-fructose-1-phosphate 6-phosphotransferase, EC 2.7.1.56
   ATP + D-fructose-1-phosphate ⇌ ADP + H+ + D-fructose-1,6-bisphosphate  (cytosol)
   Genes: 491076_._4_._peg_._1962 or 491076_._4_._peg_._768

4. D-Fructose 1-phosphate D-glyceraldehyde-3-phosphate-lyase, EC 4.1.2.13
   D-fructose-1-phosphate ⇌ Glycerone-phosphate + D-Glyceraldehyde  (cytosol)
   Genes: 491076_._4_._peg_._1798

5. L-Rhamnulose-1-phosphate lactaldehyde-lyase, EC 4.1.2.19
   L-Rhamnulose 1-phosphate ⇌ Glycerone-phosphate + L-Lactaldehyde  (cytosol)
   Genes: 491076_._4_._peg_._1498 or 491076_._4_._peg_._301

6. ATP:D-glyceraldehyde 3-phosphotransferase, EC 2.7.1.28
   ATP + D-Glyceraldehyde ⇌ ADP + H+ + Glyceraldehyde3-phosphate  (cytosol)
   Genes: 491076_._4_._peg_._539

Genes: 491076_._4_._peg_._539, 491076_._4_._peg_._1962, 491076_._4_._peg_._768, 491076_._4_._peg_._1074, 491076_._4_._peg_._93, 491076_._4_._peg_._1798, 491076_._4_._peg_._1498, 491076_._4_._peg_._301

Subsystem: Fructose and mannose metabolism